AGORA2 Escherichia coli p0305293 11, a genome-scale metabolic model of Escherichia coli p0305293 11: subsystems with one or two reactions

Carbon fixation pathways in prokaryotes
- 3-hydroxypropanoyl-CoA(4-) <=> H2O + acryloyl-CoA(4-) in the cytosol. 3-Hydroxypropionyl-CoA hydro-lyase, encoded by ECP030529311_RS14710 or ECP030529311_RS22640.

Benzoate degradation
- CoA + 3-Oxoadipyl-CoA => Acetyl-CoA + Succinyl-CoA in the cytosol. 3-oxoadipyl-CoA thiolase (EC 2.3.1.174), no gene assigned.

Aminobenzoate degradation
- 4-nitrophenyl phosphate(2-) + H2O => H+ + phosphate + 4-Hydroxynitrobenzene, p-Nitrophenol in the cytosol. 4-Nitrophenyl phosphate phosphohydrolase (EC 3.1.3.1, 3.1.3.2, 3.1.3.41), encoded by ECP030529311_RS03585.
- Benzamide + H2O => benzoate + Ammonium in the cytosol. Acylamide aminohydrolase (EC 3.5.1.4), encoded by ECP030529311_RS03080.

Beta-alanine metabolism
- 4-Aminobutanal + H2O + NAD+ => 4-Aminobutanoate + 2 H+ + NADH in the cytosol. Aminobutyraldehyde Dehydrogenase (EC 1.2.1.-, 1.2.1.19, 1.2.1.3), encoded by ECP030529311_RS10190.
- L-aspartate + H+ => beta-alanine + CO2 in the cytosol. Aspartate 1-Decarboxylase (EC 4.1.1.11, 4.1.1.15), encoded by 1116099.3.436.peg.

Transport, extracellular
- Benzamide [extracellular space] <=> Benzamide [periplasm]. Benzamide diffusion extracellular to periplasm, no gene assigned.

Biosynthesis of siderophore group nonribosomal peptides
- H2O + Isochorismate => 2,3-Dihydro-2,3-dihydroxybenzoate + Pyruvate in the cytosol. isochorismatase (EC 3.3.2.1), encoded by ECP030529311_RS04580.
- 2,3-Dihydro-2,3-dihydroxybenzoate + NAD+ <=> 2,3-Dihydroxybenzoate + H+ + NADH in the cytosol. 2,3-dihydro-2,3-dihydroxybenzoate dehydrogenase (EC 1.3.1.28), encoded by ECP030529311_RS04585.

Nucleotide sugar metabolism
- dTTP + D-Glucose 1-phosphate + H+ => dTDP-glucose(2-) + Diphosphate in the cytosol. Glucose-1-Phosphate Thymidylyltransferase (EC 2.7.7.24), encoded by ECP030529311_RS22350 or ECP030529311_RS13235 or ECP030529311_RS25065.
- dTDP-glucose(2-) => dTDP-4-dehydro-6-deoxy-alpha-D-glucose(2-) + H2O in the cytosol. DTDPglucose 4, 6-Dehydratase (EC 4.2.1.46), encoded by ECP030529311_RS13245 or ECP030529311_RS22345 or ECP030529311_RS13200.

Heparan sulfate degradation
- H2O + Lactulose => D-Fructose + D-Galactose in the cytosol. B-galactosidase (Lactulose), encoded by 1116099.3.4831_12.peg.

tRNA Charging
- L-Glutamyl-tRNA(Glu) + H+ + NADPH => L-Glutamate 1-semialdehyde + NADP+ + tRNA (Glu) in the cytosol. glutamyl-tRNA reductase (EC 1.2.1.70), encoded by ECP030529311_RS09035.
- ATP + L-glutamate + tRNA (Glu) => AMP + L-Glutamyl-tRNA(Glu) + Diphosphate in the cytosol. Glutamyl-tRNA synthetase (EC 6.1.1.17), encoded by ECP030529311_RS14945.

Miscellaneous
- CO2 + H2O <=> H+ + Bicarbonate in the cytosol. Carboxylic Acid Dissociation (EC 4.2.1.1), encoded by ECP030529311_RS02455 or ECP030529311_RS24970.

Squalene and cholesterol synthesis
- Isopentenyl diphosphate <=> Dimethylallyl diphosphate in the cytosol. Isopentenyl-Diphosphate D-Isomerase (EC 5.3.3.2), encoded by ECP030529311_RS17425.

Oxidative phosphorylation
- H2O + Diphosphate => H+ + 2 phosphate in the cytosol. Inorganic Diphosphatase (EC 3.6.1.1), encoded by ECP030529311_RS24945.

Selenoamino acid metabolism
- ATP + H2O + Selenide => AMP + phosphate + Selenophosphate in the cytosol. Selenophosphate Synthase (EC 2.7.9.3), encoded by ECP030529311_RS11810.

Naphthalene degradation
- Naphthyl-2-methyl-succinic acid + Succinyl-CoA <=> Naphthyl-2-methyl-succinyl-CoA + Succinate in the cytosol. Acetyl-CoA:acetoacetyl-CoA transferase, alpha subunit (EC 2.8.3.8) (EC 2.8.3.-), encoded by ECP030529311_RS11440 and ECP030529311_RS11440.